flh2_transposed_filled_constrained (YahyaFarooqi/AntiGEM): Histidine metabolism
Organism: Bacillus subtilis subsp. subtilis str. 168
6 reactions and 6 genes.
The model file names no subsystems; reactions are grouped by the subsystem or pathway that their identifiers have in BiGG, VMH, KEGG or MetaCyc, so a group may be only a fragment of its pathway.

reaction | equation | compartment | EC | gene rule | PMID
Histidinol-phosphatase | H2O + L-Histidinol phosphate => L-Histidinol + Phosphate | cytosol | 3.1.3.15 | hisK | -
Histidinol dehydrogenase | H2O + L-Histidinol + 2 NAD+ => 3 H+ + L-Histidine + 2 NADH | cytosol | 1.1.1.23 | hisD | -
1-(5-phosphoribosyl)-5-[(5-phosphoribosylamino)methylideneamino)imidazole-4-carboxamide isomerase | 1-(5-Phosphoribosyl)-5-[(5-phosphoribosylamino)methylideneamino]imidazole-4-carboxamide <=> 5-[(5-phospho-1-deoxyribulos-1-ylamino)methylideneamino]-1-(5-phosphoribosyl)imidazole-4-carboxamide | cytosol | 5.3.1.16 | hisA | -
Phosphoribosylpyrophosphate synthetase | ATP + Alpha-D-Ribose 5-phosphate <=> AMP + H+ + 5-Phospho-alpha-D-ribose 1-diphosphate | cytosol | 2.7.6.1 | prs | -
ATP phosphoribosyltransferase | ATP + 5-Phospho-alpha-D-ribose 1-diphosphate <=> Diphosphate + 1-(5-Phosphoribosyl)-ATP | cytosol | 2.4.2.17 | hisG | -
Phosphoribosyl-ATP pyrophosphatase | H2O + 1-(5-Phosphoribosyl)-ATP => H+ + Diphosphate + 1-(5-Phosphoribosyl)-AMP | cytosol | 3.6.1.31 | hisIE | -

Genes: hisG, hisD, hisK, hisIE, hisA, prs